SRR9219827.asm1 (Gibbons-Lab/2021_microbiome_course_data): Galactose metabolism
Organism: an organism or community that the file does not name
3 reactions and 2 genes.
The model file names no subsystems; reactions are grouped by the subsystem or pathway that their identifiers have in BiGG, VMH, KEGG or MetaCyc, so a group may be only a fragment of its pathway.

reaction | equation | compartment | EC | gene rule | PMID
GAL6PI: Galactose-6-phosphate isomerase | D-Galactose 6-phosphate <-> D-Tagatose 6-phosphate | cytosol | - | - | -
GALT: Galactose 1 phosphate uridylyltransferase | Alpha-D-Galactose 1-phosphate + H+ + UTP <-> Diphosphate + UDPgalactose | cytosol | 2.7.7.10, 2.7.7.64 | k141_19_56 | -
RAFGH: Raffinose galactohydrolase | H2O + Raffinose -> D-Galactose + Sucrose | cytosol | 3.2.1.22 | k141_31_10 | -

Genes: k141_19_56, k141_31_10